. (ModelSEED/MicrobiomeNotebooks): Pyrimidine metabolism
Organism: Blautia hydrogenotrophica DSM 10507
55 reactions and 40 genes.
The model file names no subsystems; reactions are grouped by the subsystem or pathway that their identifiers have in BiGG, VMH, KEGG or MetaCyc, so a group may be only a fragment of its pathway.

- ATP + CMP + H+ ⇌ ADP + CDP in the cytosol. ATP:CMP phosphotransferase (EC 2.7.4.14, 2.7.4.25), encoded by CIHHOC_08210 or CIHHOC_08690 or CIHHOC_10705 or CIHHOC_11115.
- ATP + H+ + dCMP ⇌ ADP + dCDP in the cytosol. ATP:dCMP phosphotransferase (EC 2.7.4.14, 2.7.4.25), encoded by CIHHOC_08210 or CIHHOC_08690 or CIHHOC_10705 or CIHHOC_11115.
- dCTP + Cytidine ⇌ CMP + H+ + dCDP in the cytosol. dCTP:cytidine 5'-phosphotransferase (EC 2.7.1.48), encoded by CIHHOC_11020 or CIHHOC_11020.
- Uridine + dCTP ⇌ H+ + UMP + dCDP in the cytosol. dCTP:uridine 5'-phosphotransferase (EC 2.7.1.48), encoded by CIHHOC_11020 or CIHHOC_11020.
- dATP + Uridine ⇌ H+ + UMP + dADP in the cytosol. dATP:uridine 5'-phosphotransferase (EC 2.7.1.48), encoded by CIHHOC_11020 or CIHHOC_11020.
- H2O + UMP → Phosphate + Uridine in the cytosol. Uridine 5'-monophosphate phosphohydrolase (EC 3.1.3.5), encoded by CIHHOC_03455 or CIHHOC_07460 or CIHHOC_06665.
- Uridine + TTP → H+ + UMP + dTDP in the cytosol. dTTP:uridine 5'-phosphotransferase (EC 2.7.1.48), encoded by CIHHOC_11020 or CIHHOC_11020.
- dGTP + Uridine ⇌ H+ + UMP + dGDP in the cytosol. dGTP:uridine 5'-phosphotransferase (EC 2.7.1.48), encoded by CIHHOC_11020 or CIHHOC_11020.
- ATP + H+ + UMP ⇌ ADP + UDP in the cytosol. ATP:UMP phosphotransferase (EC 2.7.4.14, 2.7.4.22, 2.7.4.4), encoded by CIHHOC_11105.
- Uridine + dUTP ⇌ H+ + UMP + dUDP in the cytosol. dUTP:uridine 5'-phosphotransferase (EC 2.7.1.48), encoded by CIHHOC_11020 or CIHHOC_11020.
- ITP + Uridine ⇌ H+ + IDP + UMP in the cytosol. ITP:uridine 5'-phosphotransferase (EC 2.7.1.48), encoded by CIHHOC_11020.
- ITP + Cytidine ⇌ CMP + H+ + IDP in the cytosol. ITP:cytidine 5'-phosphotransferase (EC 2.7.1.48), encoded by CIHHOC_11020.
- dUTP + Cytidine ⇌ CMP + H+ + dUDP in the cytosol. dUTP:cytidine 5'-phosphotransferase (EC 2.7.1.48), encoded by CIHHOC_11020 or CIHHOC_11020.
- dGTP + Cytidine ⇌ CMP + H+ + dGDP in the cytosol. dGTP:cytidine 5'-phosphotransferase (EC 2.7.1.48), encoded by CIHHOC_11020 or CIHHOC_11020.
- ATP + dTDP → ADP + TTP in the cytosol. ATP:dTDP phosphotransferase (EC 2.7.4.6), no gene assigned.
- TTP + Cytidine → CMP + H+ + dTDP in the cytosol. dTTP:cytidine 5'-phosphotransferase (EC 2.7.1.48), encoded by CIHHOC_11020 or CIHHOC_11020.
- UTP + Uridine → UDP + H+ + UMP in the cytosol. UTP:uridine 5'-phosphotransferase (EC 2.7.1.48), encoded by CIHHOC_11020 or CIHHOC_11020.
- Phosphate + Uridine ⇌ Uracil + Ribose 1-phosphate in the cytosol. Uridine:phosphate alpha-D-ribosyltransferase (EC 2.4.2.2, 2.4.2.3), encoded by CIHHOC_02870 or CIHHOC_04135.
- Uracil + PRPP → PPi + H+ + UMP in the cytosol. UMP:diphosphate phospho-alpha-D-ribosyltransferase (EC 2.4.2.9), encoded by CIHHOC_14925.
- Phosphate + Deoxyuridine ⇌ Uracil + deoxyribose-1-phosphate in the cytosol. deoxyuridine:orthophosphate 2-deoxy-D-ribosyltransferase (EC 2.4.2.1, 2.4.2.23, 2.4.2.3), encoded by CIHHOC_12775.
- GTP + Uridine → GDP + H+ + UMP in the cytosol. GTP:uridine 5'-phosphotransferase (EC 2.7.1.48), encoded by CIHHOC_11020.
- ATP + Uridine → ADP + H+ + UMP in the cytosol. ATP:uridine 5'-phosphotransferase (EC 2.7.1.48), encoded by CIHHOC_11020.
- dATP + Cytidine ⇌ CMP + H+ + dADP in the cytosol. dATP:cytidine 5'-phosphotransferase (EC 2.7.1.48), encoded by CIHHOC_11020 or CIHHOC_11020.
- H2O + dCMP → Phosphate + Deoxycytidine in the cytosol. 2'-Deoxycytidine 5'-monophosphate phosphohydrolase (EC 3.1.3.-, 3.1.3.5), encoded by CIHHOC_03455 or CIHHOC_07460 or CIHHOC_06665.
- H2O + H+ + Deoxycytidine → NH3 + Deoxyuridine in the cytosol. Deoxycytidine aminohydrolase (EC 3.5.4.14, 3.5.4.5), encoded by CIHHOC_03995 or CIHHOC_04140.
- H2O + H+ + dCMP → NH3 + dUMP in the cytosol. dCMP aminohydrolase (EC 3.5.4.12), encoded by CIHHOC_03995.
- H2O + dUMP → Phosphate + Deoxyuridine in the cytosol. 2'-Deoxyuridine 5'-monophosphate phosphohydrolase (EC 3.1.3.5), encoded by CIHHOC_03455 or CIHHOC_07460 or CIHHOC_06665.
- 5-10-Methylenetetrahydrofolate + dUMP → dTMP + Dihydrofolate in the cytosol. 5,10-Methylenetetrahydrofolate:dUMP C-methyltransferase (EC 2.1.1.45), encoded by CIHHOC_06430.
- H2O + dTMP → Phosphate + Thymidine in the cytosol. Thymidylate 5'-phosphohydrolase (EC 3.1.3.35, 3.1.3.5), encoded by CIHHOC_03455 or CIHHOC_07460 or CIHHOC_06665.
- ATP + H+ + dTMP → ADP + dTDP in the cytosol. ATP:dTMP phosphotransferase (EC 2.7.4.12, 2.7.4.13, 2.7.4.9), no gene assigned.
- H2O + S-Dihydroorotate ⇌ H+ + N-Carbamoyl-L-aspartate in the cytosol. (S)-Dihydroorotate amidohydrolase (EC 3.5.2.3), encoded by CIHHOC_03595 or CIHHOC_05540.
- H2O + CMP → Phosphate + Cytidine in the cytosol. Cytidine-5'-monophosphate phosphohydrolase (EC 3.1.3.5, 3.1.3.91), encoded by CIHHOC_03455 or CIHHOC_07460 or CIHHOC_06665.
- GTP + Cytidine → GDP + CMP + H+ in the cytosol. GTP:cytidine 5'-phosphotransferase (EC 2.7.1.-, 2.7.1.48), encoded by CIHHOC_11020.
- ATP + Cytidine → ADP + CMP + H+ in the cytosol. ATP:cytidine 5'-phosphotransferase (EC 2.7.1.-, 2.7.1.213, 2.7.1.48), encoded by CIHHOC_11020.
- UTP + Cytidine → UDP + CMP + H+ in the cytosol. UTP:cytidine 5'-phosphotransferase (EC 2.7.1.48), encoded by CIHHOC_11020.
- H2O + H+ + Cytidine → NH3 + Uridine in the cytosol. Cytidine aminohydrolase (EC 3.5.4.5), encoded by CIHHOC_03995 or CIHHOC_04140.
- H2O + UppppU → UTP + H+ + UMP in the cytosol. P1,P4-bis(5'-uridyl)-tetraphosphate uridylohydrolase (EC 3.6.1.17), encoded by CIHHOC_01525.
- H2O + UTP → PPi + 2 H+ + UMP in the cytosol. Uridine triphosphate pyrophosphohydrolase (EC 3.6.1.19, 3.6.1.8), encoded by CIHHOC_04020.
- H2O + ATP + L-Glutamine + UTP → ADP + Phosphate + L-Glutamate + CTP + 2 H+ in the cytosol. UTP:L-glutamine amido-ligase (ADP-forming) (EC 6.3.4.2), encoded by CIHHOC_06595 or CIHHOC_09470.
- CTP + trdrd → H2O + dCTP + trdox in the cytosol. 2'-Deoxyuridine 5'-triphosphate:oxydized-thioredoxin 2'-oxidoreductase (EC 1.17.4.2), encoded by CIHHOC_02170 or CIHHOC_14045.
- NADPH + H+ + trdox ⇌ NADP + trdrd in the cytosol. NADPH:oxidized-thioredoxin oxidoreductase (EC 1.6.4.5, 1.8.1.9), encoded by CIHHOC_01225 or CIHHOC_12850 or CIHHOC_13920.
- UTP + trdrd → H2O + dUTP + trdox in the cytosol. 2'-Deoxyuridine 5'-triphosphate:oxydized-thioredoxin 2'-oxidoreductase (EC 1.17.4.2), encoded by CIHHOC_02170 or CIHHOC_14045.
- H2O + dUTP → PPi + 2 H+ + dUMP in the cytosol. dUTP nucleotidohydrolase (EC 3.6.1.19, 3.6.1.23), encoded by CIHHOC_06835.
- H2O + CTP → PPi + CMP + 2 H+ in the cytosol. CTP diphosphohydrolase (diphosphate-forming) (EC 3.6.1.-, 3.6.1.65, 3.6.1.8), encoded by CIHHOC_04020.
- ATP + NH3 + UTP → ADP + Phosphate + CTP + 2 H+ in the cytosol. UTP:ammonia ligase(ADP-forming) (EC 6.3.4.2), encoded by CIHHOC_06595 or CIHHOC_09470.
- H2O + 2 ATP + L-Glutamine + H2CO3 → 2 ADP + Phosphate + L-Glutamate + 2 H+ + Carbamoylphosphate in the cytosol. hydrogen-carbonate:L-glutamine amido-ligase (ADP-forming, carbamate-phosphorylating) (EC 6.3.5.5), encoded by (CIHHOC_09815 or CIHHOC_13305) and CIHHOC_13310.
- L-Aspartate + Carbamoylphosphate → Phosphate + H+ + N-Carbamoyl-L-aspartate in the cytosol. Carbamoyl-phosphate:L-aspartate carbamoyltransferase (EC 2.1.3.2), encoded by CIHHOC_06650 or CIHHOC_06645.
- NAD + S-Dihydroorotate ⇌ NADH + H+ + Orotate in the cytosol. (S)-dihydroorotate:NAD+ oxidoreductase (EC 1.3.1.14, 1.3.3.2), encoded by CIHHOC_05550 or CIHHOC_05555.
- PRPP + Orotate → PPi + H+ + Orotidylic acid in the cytosol. Orotidine-5'-phosphate:diphosphate phospho-alpha-D-ribosyl-transferase (EC 2.4.2.10), encoded by CIHHOC_02185 or CIHHOC_05560.
- H+ + Orotidylic acid → CO2 + UMP in the cytosol. orotidine-5'-phosphate carboxy-lyase (UMP-forming) (EC 4.1.1.23), encoded by CIHHOC_05545.
- H2O + Hydrouracil → H+ + 3-Ureidopropanoate in the cytosol. 5,6-Dihydrouracil amidohydrolase (EC 3.5.2.2), encoded by CIHHOC_09225.
- H2O + 2 H+ + 3-Ureidopropanoate → CO2 + NH3 + beta-Alanine in the cytosol. N-Carbamoyl-beta-alanine amidohydrolase (EC 3.5.1.6), encoded by CIHHOC_09250.
- H2O + Dihydrothymine → H+ + 3-Ureidoisobutyrate in the cytosol. 5,6-Dihydrothymine amidohydrolase (EC 3.5.2.2), encoded by CIHHOC_09225.
- H2O + 2 H+ + 3-Ureidoisobutyrate → CO2 + NH3 + 3-Aminoisobutanoate in the cytosol. 3-Ureidoisobutyrate amidohydrolase (EC 3.5.1.6), encoded by CIHHOC_09250.
- ATP + UDP → ADP + UTP in the cytosol. ATP:UDP phosphotransferase (EC 2.7.4.6), no gene assigned.

Genes: CIHHOC_08210, CIHHOC_08690, CIHHOC_10705, CIHHOC_11115, CIHHOC_09250, CIHHOC_11020, CIHHOC_03455, CIHHOC_07460, CIHHOC_06665, CIHHOC_02170, CIHHOC_14045, CIHHOC_05545, CIHHOC_03995, CIHHOC_02185, CIHHOC_05560, CIHHOC_03595, CIHHOC_05540, CIHHOC_04020, CIHHOC_14925, CIHHOC_06595, CIHHOC_09470, CIHHOC_06650, CIHHOC_06645, CIHHOC_01525, CIHHOC_09815, CIHHOC_13305, CIHHOC_13310, CIHHOC_02870, CIHHOC_04135, CIHHOC_05550, CIHHOC_05555, CIHHOC_04140, CIHHOC_09225, CIHHOC_11105, CIHHOC_12775, CIHHOC_06835, CIHHOC_01225, CIHHOC_12850, CIHHOC_13920, CIHHOC_06430